One subsystem of IAI1 (AuReMe/MeneVal), a genome-scale metabolic model of an organism or community that the file does not name: 3 reactions and 22 genes.

1. NAD kinase
   NAD+ + ATP => H+ + NADP+ + ADP  (cytosol)
   Genes: ECIAI1_2736

2. respiratory NADH dehydrogenase 2/cupric reductase
   5 H+ [cytosol] + a ubiquinone [cytosol] + NADH [cytosol] <=> 4 H+ [extracellular] + NAD+ [cytosol] + an ubiquinol [cytosol]
   Genes: (ECIAI1_2353) or (ECIAI1_2360) or (ECIAI1_2357) or (ECIAI1_2352) or (ECIAI1_2362) or (ECIAI1_2358) or (ECIAI1_2354) or (ECIAI1_2350) or (ECIAI1_2359) or (ECIAI1_2351) or (ECIAI1_2356) or (ECIAI1_2355) or (ECIAI1_2361) or (ECIAI1_0301) or (ECIAI1_1146) or (ECIAI1_0909) or (ECIAI1_1129) or (ECIAI1_3125)

3. pyridine nucleotide transhydrogenase
   NAD+ + NADPH <=> NADP+ + NADH  (cytosol)
   Genes: (ECIAI1_4172) or (ECIAI1_1652) or (ECIAI1_1653)

Genes: ECIAI1_2736, ECIAI1_2353, ECIAI1_2360, ECIAI1_2357, ECIAI1_2352, ECIAI1_2362, ECIAI1_2358, ECIAI1_2354, ECIAI1_2350, ECIAI1_2359, ECIAI1_2351, ECIAI1_2356, ECIAI1_2355, ECIAI1_2361, ECIAI1_0301, ECIAI1_1146, ECIAI1_0909, ECIAI1_1129, ECIAI1_3125, ECIAI1_4172, ECIAI1_1652, ECIAI1_1653

Subsystem: NAD(P)/NADPH interconversion